Unassigned in Acinetobacter baumannii Naval 57
Subsystem of AGORA2 Acinetobacter baumannii Naval 57, a genome-scale metabolic model of Acinetobacter baumannii Naval 57, version 2.01. It holds 5 reactions and 4 genes.

- ATP + H+ + Propionate -> Propinol adenylate + Diphosphate in the cytosol. Propanoate:CoA ligase (AMP-forming) irreversible, encoded by ACINNAV57_RS22900.
- Propinol adenylate + CoA <-> AMP + H+ + Propanoyl-CoA in the cytosol. Propinol Adenylate:Coa Ligase (AMP-Forming) Ec:6.2.1.17 Ec:6.2.1.1, encoded by ACINNAV57_RS22900.
- ATP + D-glycerate -> 3-Phospho-D-glycerate + ADP + H+ in the cytosol. ATP:(R)-Glycerate 3-Phosphotransferase Ec:2.7.1.31, encoded by ACINNAV57_RS16385.
- Isocitrate + NADP+ <-> oxalatosuccinate(3-) + H+ + NADPH in the cytosol. Isocitrate:NADP+ Oxidoreductase (Decarboxylating) Ec:1.1.1.42, encoded by ACINNAV57_RS15750 or ACINNAV57_RS15740.
- oxalatosuccinate(3-) + H+ -> 2-Oxoglutarate + CO2 in the cytosol. Oxalosuccinate:NADP+ Oxidoreductase (Decarboxylating) Ec:1.1.1.42, encoded by ACINNAV57_RS15740 or ACINNAV57_RS15750.